AGORA2 Rothia mucilaginosa NUM Rm6536: Reactions with no subsystem
Organism: Rothia mucilaginosa NUM Rm6536
13 reactions and 18 genes.

- ADP [cytosol] + 4 H+ [extracellular space] + phosphate [cytosol] => ATP [cytosol] + H2O [cytosol] + 3 H+ [cytosol]. ATP synthase (four protons for one ATP) (EC 3.6.3.14), encoded by unknown gene and Rothia_mucilaginosa_NUM_Rm6536__.RAST.CDS.136 and Rothia_mucilaginosa_NUM_Rm6536__.RAST.CDS.142 and unknown gene and Rothia_mucilaginosa_NUM_Rm6536__.RAST.CDS.134 and Rothia_mucilaginosa_NUM_Rm6536__.RAST.CDS.135 and Rothia_mucilaginosa_NUM_Rm6536__.RAST.CDS.137 and unknown gene and Rothia_mucilaginosa_NUM_Rm6536__.RAST.CDS.138. MetaNetX MNXR81785.
- 2 H+ [cytosol] + 0.5 O2 [cytosol] + Ubiquinol-8 [cytosol] => H2O [cytosol] + 2 H+ [extracellular space] + Ubiquinone-8 [cytosol]. cytochrome oxidase bd (ubiquinol-8: 2 protons) (EC 1.10.3.14), encoded by (Rothia_mucilaginosa_NUM_Rm6536__.RAST.CDS.113 and Rothia_mucilaginosa_NUM_Rm6536__.RAST.CDS.112) or unknown genes and Rothia_mucilaginosa_NUM_Rm6536__.RAST.CDS.445) or unknown genes and Rothia_mucilaginosa_NUM_Rm6536__.RAST.CDS.108 and Rothia_mucilaginosa_NUM_Rm6536__.RAST.CDS.108 and unknown gene). MetaNetX MNXR55178.
- Reduced ferredoxin + NADP+ <=> Oxidized ferredoxin + H+ + NADPH in the cytosol. ferredoxin oxidoreductase (EC 1.18.1.2), encoded by Rothia_mucilaginosa_NUM_Rm6536__.RAST.CDS.597. MetaNetX MNXR2293.
- Hydrogen [cytosol] + 2 H+ [cytosol] + Ubiquinone-8 [cytosol] => 2 H+ [extracellular space] + Ubiquinol-8 [cytosol]. hydrogenase (ubiquinone-8: 2 protons) (EC 1.12.99.6), encoded by unknown genes and Rothia_mucilaginosa_NUM_Rm6536__.RAST.CDS.113. MetaNetX MNXR69266.
- H+ + NADH + Ubiquinone-8 => NAD+ + Ubiquinol-8 in the cytosol. NADH dehydrogenase (ubiquinone-8 ) (EC 1.6.5.3), encoded by Rothia_mucilaginosa_NUM_Rm6536__.RAST.CDS.430. MetaNetX MNXR83430.
- 2-Demethylmenaquinone 8 + H+ + NADH => 2-Demethylmenaquinol 8 + NAD+ in the cytosol. NADH dehydrogenase (demethylmenaquinone-8 & 0 protons) (EC 1.6.5.3), encoded by Rothia_mucilaginosa_NUM_Rm6536__.RAST.CDS.430. MetaNetX MNXR26765.
- 2 H+ [cytosol] + Nitrate [cytosol] + Ubiquinol-8 [cytosol] => H2O [cytosol] + 2 H+ [extracellular space] + Nitrite [cytosol] + Ubiquinone-8 [cytosol]. Nitrate reductase (Ubiquinol-8) (EC 1.7.99.4), encoded by Rothia_mucilaginosa_NUM_Rm6536__.RAST.CDS.1172 and Rothia_mucilaginosa_NUM_Rm6536__.RAST.CDS.1170 and Rothia_mucilaginosa_NUM_Rm6536__.RAST.CDS.1171 and Rothia_mucilaginosa_NUM_Rm6536__.RAST.CDS.1173. MetaNetX MNXR55771.
- 5 H+ + 3 NADH + Nitrite => 2 H2O + 3 NAD+ + Ammonium in the cytosol. nitrite Reductase (NADH) (EC 1.7.1.15), encoded by Rothia_mucilaginosa_NUM_Rm6536__.RAST.CDS.1554 and unknown gene and Rothia_mucilaginosa_NUM_Rm6536__.RAST.CDS.1553. MetaNetX MNXR83471.
- 5 H+ + 3 NADPH + Nitrite => 2 H2O + 3 NADP+ + Ammonium in the cytosol. Nitrite reductase (NADP) (EC 1.7.1.4), encoded by Rothia_mucilaginosa_NUM_Rm6536__.RAST.CDS.1554 or Rothia_mucilaginosa_NUM_Rm6536__.RAST.CDS.1553. MetaNetX MNXR83472.
- 2 H+ [cytosol] + Menaquinol 8 [cytosol] + 0.5 O2 [cytosol] => H2O [cytosol] + 2 H+ [extracellular space] + Menaquinone 8 [cytosol]. cytochrome oxidase bd (menaquinol-8: 2 protons) (EC 1.10.3.12), encoded by Rothia_mucilaginosa_NUM_Rm6536__.RAST.CDS.113 or Rothia_mucilaginosa_NUM_Rm6536__.RAST.CDS.112 or Rothia_mucilaginosa_NUM_Rm6536__.RAST.CDS.445. MetaNetX MNXR68616.
- H+ + Menaquinone 8 + NADH => Menaquinol 8 + NAD+ in the cytosol. NADH dehydrogenase (menaquinone-8 & 0 protons) (EC 1.6.5.3), encoded by Rothia_mucilaginosa_NUM_Rm6536__.RAST.CDS.430. MetaNetX MNXR83428.
- 2 H+ [cytosol] + Menaquinol 8 [cytosol] + Nitrate [cytosol] => H2O [cytosol] + 2 H+ [extracellular space] + Menaquinone 8 [cytosol] + Nitrite [cytosol]. Nitrate reductase (Menaquinol-8) (EC 1.7.99.4), encoded by Rothia_mucilaginosa_NUM_Rm6536__.RAST.CDS.1554 or (Rothia_mucilaginosa_NUM_Rm6536__.RAST.CDS.1170 and Rothia_mucilaginosa_NUM_Rm6536__.RAST.CDS.1172 and Rothia_mucilaginosa_NUM_Rm6536__.RAST.CDS.1173 and Rothia_mucilaginosa_NUM_Rm6536__.RAST.CDS.1171). MetaNetX MNXR69545.
- 0.0030965 10-Formyltetrahydrofolate + 0.0030965 2-Demethylmenaquinone 8 + 0.0030965 5-Methyltetrahydrofolate + 0.0030965 acyl carrier protein + 0.025011 Peptidoglycan polymer (n subunits) + 0.0030965 Adenosylcobalamin + 0.42793 L-alanine + 0.0030965 S-Adenosyl-L-methionine + 0.2467 L-arginine + 0.20083 L-asparagine + 0.20083 L-aspartate + 40.1102 ATP + 0.0030965 calcium(2+) + 0.0030965 Chloride + 0.010648 cardiolipin (tetraoctadecanoyl, n-C18:0) + 0.010648 cardiolipin (14-methyl-hexadecanoyl, anteiso-C17) + 0.010648 cardiolipin (15-methyl-hexadecanoyl, iso-C17) + 0.0030965 CoA + 0.0030965 Co2+ + 0.084104 CTP + 0.0030965 Cu2+ + 0.076147 L-cysteine + 0.012956 dATP + 0.019082 dCTP + 0.019082 dGTP + DNA replication + 0.012956 dTTP + 0.0030965 FAD + 0.0030965 Fe2+ + 0.0030965 Fe3+ + 0.21909 L-glutamine + 0.21909 L-glutamate + 0.50987 Glycine + 0.001806 glycerol teichoic acid (n=45), linked, unsubstituted + 0.001806 glycerol teichoic acid (n=45), linked, D-ala substituted + 0.001806 glycerol teichoic acid (n=45), linked, glucose substituted + 0.0030965 Reduced glutathione + 0.13541 GTP + 35.5403 H2O + 0.079264 L-histidine + 0.2418 L-isoleucine + 0.0030965 potassium + 0.37539 L-leucine + 0.28544 L-lysine + 0.1278 L-methionine + 0.0030965 magnesium + 0.0030965 Mn2+ + 0.0030965 Menaquinone 8 + 0.0030965 NAD+ + 0.0030965 NADP+ + 0.010648 phosphatidylethanolamine (dioctadecanoyl, n-C18:0) + 0.010648 Phosphatidylethanolamine (14-methyl-hexadecanoyl, anteiso-C17) + 0.010648 Phosphatidylethanolamine (15-methyl-hexadecanoyl, iso-C17) + 0.010648 Phosphatidylglycerol (dioctadecanoyl, n-C18:0) + 0.010648 Phosphatidylglycerol (14-methyl-hexadecanoyl, anteiso-C17) + 0.010648 Phosphatidylglycerol (15-methyl-hexadecanoyl, iso-C17) + 0.15452 L-phenylalanine + 0.0030965 Protoheme + 0.18435 L-proline + Protein biosynthesis + 0.0030965 Putrescine + 0.0030965 Pyridoxal 5-phosphate + 0.0030965 Ubiquinone-8 + 0.0030965 Riboflavin + RNA transcription + 0.17946 L-serine + 0.0030965 Siroheme + 0.0030965 sulfate + 0.0030965 Spermidine + 0.001885 minor teichoic acid (acetylgalactosamine glucose phosphate, n=30) + 0.0030965 5,6,7,8-Tetrahydrofolate + 0.0030965 Thiamine diphosphate + 0.21107 L-threonine + 0.047202 L-tryptophan + 0.12068 L-tyrosine + 0.025011 Undecaprenyl diphosphate + 0.090832 UTP + 0.35223 L-valine + 0.0030965 Zinc => 0.025011 Peptidoglycan polymer (n-1 subunits) + 40 ADP + 0.0030965 apoprotein + Produced biomass + 0.0030965 Cobinamide + 0.0030965 5,6-Dimethylbenzimidazole + 40 H+ + 39.9969 phosphate + 0.48459 Diphosphate in the cytosol. bio1, no gene assigned.

Genes: Rothia_mucilaginosa_NUM_Rm6536__.RAST.CDS.136, Rothia_mucilaginosa_NUM_Rm6536__.RAST.CDS.142, Rothia_mucilaginosa_NUM_Rm6536__.RAST.CDS.134, Rothia_mucilaginosa_NUM_Rm6536__.RAST.CDS.135, Rothia_mucilaginosa_NUM_Rm6536__.RAST.CDS.137, Rothia_mucilaginosa_NUM_Rm6536__.RAST.CDS.138, Rothia_mucilaginosa_NUM_Rm6536__.RAST.CDS.113, Rothia_mucilaginosa_NUM_Rm6536__.RAST.CDS.112, Rothia_mucilaginosa_NUM_Rm6536__.RAST.CDS.445, Rothia_mucilaginosa_NUM_Rm6536__.RAST.CDS.108, Rothia_mucilaginosa_NUM_Rm6536__.RAST.CDS.597, Rothia_mucilaginosa_NUM_Rm6536__.RAST.CDS.430, Rothia_mucilaginosa_NUM_Rm6536__.RAST.CDS.1172, Rothia_mucilaginosa_NUM_Rm6536__.RAST.CDS.1170, Rothia_mucilaginosa_NUM_Rm6536__.RAST.CDS.1171, Rothia_mucilaginosa_NUM_Rm6536__.RAST.CDS.1173, Rothia_mucilaginosa_NUM_Rm6536__.RAST.CDS.1554, Rothia_mucilaginosa_NUM_Rm6536__.RAST.CDS.1553